AGORA2 Blautia nov ERR1204049: Inositol phosphate metabolism
Organism: Blautia nov ERR1204049
4 reactions and 2 genes.

1. Myo-Inositol 1-Phosphatase (MI1PP), EC 3.1.3.25
   H2O + 1D-myo-inositol 1-phosphate(2-) -> myo-inositol + phosphate  (cytosol)
   Genes: ERR1204049.contigs.RAST.CDS.2850

2. inositol 2 dehydrogenase (INS2D), EC 1.1.1.18
   myo-inositol + NAD+ -> 2-Inosose + H+ + NADH  (cytosol)
   Genes: ERR1204049.contigs.RAST.CDS.3243

3. Myo-Inositol 3-Phosphatase (MI3PP), EC 3.1.3.25
   H2O + 1D-myo-inositol 3-phosphate(2-) -> myo-inositol + phosphate  (cytosol)
   Genes: ERR1204049.contigs.RAST.CDS.2850

4. Myo-Inositol 4-Phosphatase (MI4PP), EC 3.1.3.25
   H2O + 1D-myo-inositol 4-phosphate(2-) -> myo-inositol + phosphate  (cytosol)
   Genes: ERR1204049.contigs.RAST.CDS.2850

Genes: ERR1204049.contigs.RAST.CDS.3243, ERR1204049.contigs.RAST.CDS.2850